Path2Models BMID000000140458: Lipopolysaccharide biosynthesis
Organism: Pseudomonas putida S16
18 reactions and 29 genes.
The model assigns no subsystems; reactions are grouped by the KEGG pathway of their KEGG reaction, so a group may be only a fragment of its pathway. Arrows are two-way because the pipeline did not curate directions.

- sedoheptulose 7-phosphate(2-) ⇌ D-glycero-beta-D-manno-heptose 7-phosphate in the intracellular. D-glycero-beta-D-manno-heptose-7-phosphate aldose-ketose-isomerase (EC 5.3.1.28), encoded by PPS_4369.
- H(+) + D-glycero-beta-D-manno-heptose 1,7-bisphosphate + ADP ⇌ D-glycero-beta-D-manno-heptose 7-phosphate + ATP in the intracellular. ATP:D-glycero-beta-D-manno-heptose 7-phosphate 1-phosphotransferase (EC 2.7.1.167), encoded by PPS_4778.
- D-glycero-beta-D-manno-heptose 1,7-bisphosphate + H2O ⇌ D-glycero-beta-D-manno-heptose 1-phosphate + phosphate in the intracellular. D-glycero-beta-D-manno-heptose 1,7-bisphosphate 7-phosphohydrolase (EC 3.1.3.82), encoded by PPS_0022 or MetaCyc_GH0R_22_MONOMER.
- H(+) + D-glycero-beta-D-manno-heptose 1-phosphate + ATP ⇌ diphosphate(3-) + ADP-D-glycero-D-manno-heptose(2-) in the intracellular. ATP:D-glycero-beta-D-manno-heptose 1-phosphate adenylyltransferase (EC 2.7.7.70), encoded by PPS_4778 or MetaCyc_GH0R_4718_MONOMER.
- H(+) + diphosphate(3-) + CMP-3-deoxy-D-manno-octulosonate ⇌ CTP(3-) + 3-deoxy-D-manno-octulosonate in the intracellular. CTP:3-deoxy-D-manno-octulosonate cytidylyltransferase (EC 2.7.7.38), encoded by PPS_1535 or MetaCyc_GH0R_1521_MONOMER.
- phosphate + 3-deoxy-D-manno-octulosonate ⇌ 8-phosphonato-3-deoxy-D-manno-oct-2-ulosonate(3-) + H2O in the intracellular. 3-Deoxy-D-manno-octulosonate-8-phosphate 8-phosphohydrolase (EC 3.1.3.45), encoded by PPS_0984 or MetaCyc_GH0R_974_MONOMER.
- D-arabinose 5-phosphate + H2O + phosphoenolpyruvate ⇌ 8-phosphonato-3-deoxy-D-manno-oct-2-ulosonate(3-) + phosphate in the intracellular. phosphoenolpyruvate:D-arabinose-5-phosphate C-(1-carboxyvinyl)transferase (phosphate-hydrolysing, 2-carboxy-2-oxoethyl-forming) (EC 2.5.1.55, 4.1.2.16), encoded by PPS_1205 or PPS_1449 or MetaCyc_GH0R_1191_MONOMER or MetaCyc_GH0R_1435_MONOMER.
- (KDO)2-(lauroyl)-lipid IVA + holo-[acyl-carrier protein] ⇌ a dodecanoyl-[acp] + (KDO)2-lipid IVA in the intracellular. R05146 (EC 2.3.1.-), encoded by PPS_0026 or PPS_1377 or MetaCyc_GH0R_26_MONOMER or MetaCyc_GH0R_1363_MONOMER.
- H(+) + CMP + (KDO)2-lipid IVA ⇌ (KDO)-lipid IVA + CMP-3-deoxy-D-manno-octulosonate in the intracellular. CMP-3-deoxy-D-manno-oct-2-ulosonate:(KDO)-lipid IVA 3-deoxy-D-manno-oct-2-ulosonate transferase (EC 2.4.99.13), encoded by PPS_4770 or MetaCyc_GH0R_4712_MONOMER.
- H(+) + (KDO)-lipid IVA + CMP ⇌ lipid IVA(4-) + CMP-3-deoxy-D-manno-octulosonate in the intracellular. CMP-3-deoxy-D-manno-oct-2-ulosonate:lipid IVA 3-deoxy-D-manno-oct-2-ulosonate transferase (EC 2.4.99.12), encoded by PPS_4770 or MetaCyc_GH0R_4712_MONOMER.
- H(+) + lipid IVA(4-) + ADP ⇌ lipid A disaccharide + ATP in the intracellular. ATP:2,3,2',3'-tetrakis(3-hydroxytetradecanoyl)-D-glucosaminyl-beta-D-1,6-glucosaminyl-alpha-phosphate 4-O'-phosphotransferase (EC 2.7.1.130), encoded by PPS_1533 or MetaCyc_GH0R_1519_MONOMER.
- H(+) + lipid A disaccharide + UDP ⇌ UDP-2,3-bis(3-hydroxytetradecanoyl)-D-glucosamine(2-) + lipid X(2-) in the intracellular. UDP-2,3-bis(3-hydroxytetradecanoyl)glucosamine:2,3-bis-(3-hydroxytetradecanoyl)-alpha-D-glucosaminyl-1-phosphate 2,3-bis(3-hydroxytetradecanoyl)-glucosaminyltransferase (EC 2.4.1.182), encoded by PPS_1199 or MetaCyc_GH0R_1185_MONOMER.
- 2 H(+) + lipid X(2-) + UMP(2-) ⇌ UDP-2,3-bis(3-hydroxytetradecanoyl)-D-glucosamine(2-) + H2O in the intracellular. UDP-2,3-bis[(3R)-3-hydroxymyristoyl]-alpha-D-glucosamine 2,3-bis[(3R)-3-hydroxymyristoyl]-beta-D-glucosaminyl 1-phosphate phosphohydrolase (EC 3.6.1.54), encoded by PPS_3009 or MetaCyc_GH0R_2969_MONOMER.
- UDP-2,3-bis(3-hydroxytetradecanoyl)-D-glucosamine(2-) + holo-[acyl-carrier protein] ⇌ (3R)-3-Hydroxytetradecanoyl-[acyl-carrier protein] + UDP-3-O-[(3R)-3-hydroxytetradecanoyl]-D-glucosamine(1-) in the intracellular. (3R)-3-hydroxymyristoyl-[acyl-carrier protein]:UDP-3-O-[(3R)-3-hydroxymyristoyl]-alpha-D-glucosamine N-acetyltransferase (EC 2.3.1.191), encoded by PPS_1196.
- UDP-3-O-[(3R)-3-hydroxytetradecanoyl]-N-acetyl-alpha-D-glucosamine + holo-[acyl-carrier protein] ⇌ (3R)-3-Hydroxytetradecanoyl-[acyl-carrier protein] + UDP-N-acetyl-alpha-D-glucosamine(2-) in the intracellular. (R)-3-Hydroxytetradecanoly-[acyl-carrier-protein]:UDP-N-acetyl-glucosamine 3-O-(3-hydroxytetradecanoyl)transferase (EC 2.3.1.129), encoded by PPS_1198.
- H2O + UDP-3-O-[(3R)-3-hydroxytetradecanoyl]-N-acetyl-alpha-D-glucosamine ⇌ UDP-3-O-[(3R)-3-hydroxytetradecanoyl]-D-glucosamine(1-) + acetate in the intracellular. UDP-3-O-[(3R)-3-hydroxymyristoyl]-N-acetylglucosamine amidohydrolase (EC 3.5.1.108), encoded by PPS_4350 or MetaCyc_GH0R_4294_MONOMER.
- H2O + D-glycero-alpha-D-manno-heptose 1,7-bisphosphate ⇌ D-glycero-alpha-D-manno-heptose 1-phosphate + phosphate in the intracellular. D-glycero-alpha-D-manno-heptose 1,7-bisphosphate 7-phosphohydrolase (EC 3.1.3.83), encoded by PPS_0022.
- sedoheptulose 7-phosphate(2-) ⇌ D-glycero-alpha-D-manno-heptose 7-phosphate in the intracellular. D-glycero-alpha-D-manno-heptose 7-phosphate aldose-ketose-isomerase (EC 5.3.1.28), encoded by PPS_4369.